SRR9205623.asm1 (Gibbons-Lab/2021_microbiome_course_data): Secondary transporters
Organism: an organism or community that the file does not name
3 reactions and 3 genes.
The model file names no subsystems; reactions are grouped by the subsystem or pathway that their identifiers have in BiGG, VMH, KEGG or MetaCyc, so a group may be only a fragment of its pathway.

1. CAt6
   Calcium [cytosol] + Sodium [extracellular space] <=> Calcium [extracellular space] + Sodium [cytosol]
   Genes: k141_25_165

2. GALt2_3
   Beta D-Galactose [extracellular space] + H+ [extracellular space] => Beta D-Galactose [cytosol] + H+ [cytosol]

3. NAt6
   H+ [extracellular space] + Sodium [extracellular space] => H+ [cytosol] + Sodium [cytosol]
   Genes: k141_35_26 or k141_44_14

Genes: k141_25_165, k141_35_26, k141_44_14